lane122s000539_shovill (franciscozorrilla/soil_auxo): Transport, Inner Membrane
Organism: an organism or community that the file does not name
136 reactions and 100 genes.
The model file names no subsystems; reactions are grouped by the subsystem or pathway that their identifiers have in BiGG, VMH, KEGG or MetaCyc, so a group may be only a fragment of its pathway.

1. 1,2 diacylglycerol transport via flipping (periplasm to cytoplasm, n-C12:0)
   1,2-Diacyl-sn-glycerol (didodecanoyl, n-C12:0) [periplasm] -> 1,2-Diacyl-sn-glycerol (didodecanoyl, n-C12:0) [cytosol]

2. 1,2 diacylglycerol transport via flipping (periplasm to cytoplasm, n-C14:0)
   1,2-Diacyl-sn-glycerol (ditetradecanoyl, n-C14:0) [periplasm] -> 1,2-Diacyl-sn-glycerol (ditetradecanoyl, n-C14:0) [cytosol]

3. 1,2 diacylglycerol transport via flipping (periplasm to cytoplasm, n-C14:1)
   1,2-Diacyl-sn-glycerol (ditetradec-7-enoyl, n-C14:1) [periplasm] -> 1,2-Diacyl-sn-glycerol (ditetradec-7-enoyl, n-C14:1) [cytosol]

4. 1,2 diacylglycerol transport via flipping (periplasm to cytoplasm, n-C16:1)
   1,2-Diacyl-sn-glycerol (dihexadec-9-enoyl, n-C16:1) [periplasm] -> 1,2-Diacyl-sn-glycerol (dihexadec-9-enoyl, n-C16:1) [cytosol]

5. 1,2 diacylglycerol transport via flipping (periplasm to cytoplasm, n-C18:0)
   1,2-Diacyl-sn-glycerol (dioctadecanoyl, n-C18:0) [periplasm] -> 1,2-Diacyl-sn-glycerol (dioctadecanoyl, n-C18:0) [cytosol]

6. 1,2 diacylglycerol transport via flipping (periplasm to cytoplasm, n-C18:1)
   1,2-Diacyl-sn-glycerol (dioctadec-11-enoyl, n-C18:1) [periplasm] -> 1,2-Diacyl-sn-glycerol (dioctadec-11-enoyl, n-C18:1) [cytosol]

7. 1,4-alpha-D-glucan transport via ABC system (periplasm)
   1,4-alpha-D-glucan [periplasm] + ATP [cytosol] + H2O [cytosol] -> 1,4-alpha-D-glucan [cytosol] + ADP [cytosol] + H+ [cytosol] + Phosphate [cytosol]
   Genes: contig00023_47

8. 2 5 diketo D gluconate transport via proton symport  reversible  periplasm
   2,5-diketo-D-gluconate [periplasm] + H+ [periplasm] -> 2,5-diketo-D-gluconate [cytosol] + H+ [cytosol]

9. 2-Acyl-sn-glycero-3-phosphatidate (n-C14:1) transporter via facilitated diffusion (periplasm)
   2-tetradec-7-enoyl-sn-glycerol 3-phosphate [periplasm] -> 2-tetradec-7-enoyl-sn-glycerol 3-phosphate [cytosol]

10. 2-Acyl-sn-glycero-3-phosphoethanolamine (n-C12:0) transporter via facilitated diffusion (periplasm)
   2-Acyl-sn-glycero-3-phosphoethanolamine (n-C12:0) [periplasm] -> 2-Acyl-sn-glycero-3-phosphoethanolamine (n-C12:0) [cytosol]

11. 2-Acyl-sn-glycero-3-phosphoethanolamine (n-C14:1) transporter via facilitated diffusion (periplasm)
   2-Acyl-sn-glycero-3-phosphoethanolamine (n-C14:1) [periplasm] -> 2-Acyl-sn-glycero-3-phosphoethanolamine (n-C14:1) [cytosol]

12. 2-Acyl-sn-glycero-3-phosphoethanolamine (n-C16:1) transporter via facilitated diffusion (periplasm)
   2-Acyl-sn-glycero-3-phosphoethanolamine (n-C16:1) [periplasm] -> 2-Acyl-sn-glycero-3-phosphoethanolamine (n-C16:1) [cytosol]

13. 2-Acyl-sn-glycero-3-phosphoglycerol (n-C12:0) transporter via facilitated diffusion (periplasm)
   2-Acyl-sn-glycero-3-phosphoglycerol (n-C12:0) [periplasm] -> 2-Acyl-sn-glycero-3-phosphoglycerol (n-C12:0) [cytosol]

14. 2-Acyl-sn-glycero-3-phosphoglycerol (n-C14:0) transporter via facilitated diffusion (periplasm)
   2-Acyl-sn-glycero-3-phosphoglycerol (n-C14:0) [periplasm] -> 2-Acyl-sn-glycero-3-phosphoglycerol (n-C14:0) [cytosol]

15. 2-Acyl-sn-glycero-3-phosphoglycerol (n-C16:0) transporter via facilitated diffusion (periplasm)
   2-Acyl-sn-glycero-3-phosphoglycerol (n-C16:0) [periplasm] -> 2-Acyl-sn-glycero-3-phosphoglycerol (n-C16:0) [cytosol]

16. 2-Acyl-sn-glycero-3-phosphoglycerol (n-C18:0) transporter via facilitated diffusion (periplasm)
   2-Acyl-sn-glycero-3-phosphoglycerol (n-C18:0) [periplasm] -> 2-Acyl-sn-glycero-3-phosphoglycerol (n-C18:0) [cytosol]

17. 2-Acyl-sn-glycero-3-phosphoglycerol (n-C18:1) transporter via facilitated diffusion (periplasm)
   2-Acyl-sn-glycero-3-phosphoglycerol (n-C18:1) [periplasm] -> 2-Acyl-sn-glycero-3-phosphoglycerol (n-C18:1) [cytosol]

18. Acetaldehyde reversible transport (periplasm)
   Acetaldehyde [periplasm] <-> Acetaldehyde [cytosol]
   Genes: none (spontaneous)

19. N-Acetyl-D-glucosamine transport via PEP:Pyr PTS  (periplasm)
   N-Acetyl-D-glucosamine [periplasm] + Phosphoenolpyruvate [cytosol] -> N-Acetyl-D-glucosamine 6-phosphate [cytosol] + Pyruvate [cytosol]
   Genes: contig00006_119 or contig00020_50

20. N-acetyl-D-mannosamine transport via PTS  (periplasm)
   N-Acetyl-D-mannosamine [periplasm] + Phosphoenolpyruvate [cytosol] -> N-Acetyl-D-mannosamine 6-phosphate [cytosol] + Pyruvate [cytosol]
   Genes: contig00022_54 or contig00022_55

21. Adenosine transport in via proton symport (periplasm)
   Adenosine [periplasm] + H+ [periplasm] -> Adenosine [cytosol] + H+ [cytosol]

22. D-alanyl-D-alanine (DalaDala) transport via ABC system (periplasm)
   D-Alanyl-D-alanine [periplasm] + ATP [cytosol] + H2O [cytosol] -> ADP [cytosol] + D-Alanyl-D-alanine [cytosol] + H+ [cytosol] + Phosphate [cytosol]
   Genes: contig00002_143 or (contig00002_139 and contig00002_141 and contig00002_142 and contig00024_6) or (contig00001_88 and contig00002_139 and contig00002_141 and contig00002_142 and contig00002_143)

23. L-alanine transport via ABC system (periplasm)
   L-Alanine [periplasm] + ATP [cytosol] + H2O [cytosol] -> ADP [cytosol] + L-Alanine [cytosol] + H+ [cytosol] + Phosphate [cytosol]
   Genes: (contig00001_470 and contig00006_127 and contig00006_129) or (contig00001_468 and contig00001_470 and contig00006_127 and contig00006_129) or (contig00001_470 and contig00006_127 and contig00006_129 and contig00006_130)

24. L-alanine transport in via proton symport (periplasm)
   L-Alanine [periplasm] + H+ [periplasm] -> L-Alanine [cytosol] + H+ [cytosol]
   Genes: contig00023_39 or contig00023_40

25. L-arabinose transport via proton antiport (periplasm)
   L-Arabinose [cytosol] + H+ [periplasm] -> L-Arabinose [periplasm] + H+ [cytosol]
   Genes: contig00001_157 or contig00068_8

26. L-arginine transport via ABC system (periplasm), EC 3.6.3.21
   L-Arginine [periplasm] + ATP [cytosol] + H2O [cytosol] -> ADP [cytosol] + L-Arginine [cytosol] + H+ [cytosol] + Phosphate [cytosol]
   Genes: contig00004_100

27. Aspartate transport via proton symport (2 H) (periplasm)
   L-Aspartate [periplasm] + 2 H+ [periplasm] -> L-Aspartate [cytosol] + 2 H+ [cytosol]
   Genes: contig00009_64

28. L-aspartate transport in via proton symport (periplasm)
   L-Aspartate [periplasm] + H+ [periplasm] -> L-Aspartate [cytosol] + H+ [cytosol]
   Genes: contig00034_40

29. Beta-alanine transport in via proton symport (periplasm)
   Beta-Alanine [periplasm] + H+ [periplasm] -> Beta-Alanine [cytosol] + H+ [cytosol]
   Genes: contig00023_39 or contig00023_40

30. Butanesulfonate transport via ABC system (periplasm)
   ATP [cytosol] + Butanesulfonate [periplasm] + H2O [cytosol] -> ADP [cytosol] + Butanesulfonate [cytosol] + H+ [cytosol] + Phosphate [cytosol]
   Genes: contig00001_250 or contig00014_60 or contig00029_29 or (contig00001_250 and contig00014_59) or (contig00014_59 and contig00014_60) or (contig00024_67 and contig00060_8) or (contig00029_29 and contig00029_30)

31. Cadmium (Cd+2) transport out via proton antiport (periplasm)
   Cadmium [cytosol] + H+ [periplasm] + Potassium [periplasm] -> Cadmium [periplasm] + H+ [cytosol] + Potassium [cytosol]
   Genes: contig00014_48 or contig00067_2 or (contig00014_48 and contig00067_2)

32. Cellobiose transport via PEPPyr PTS
   Cellobiose [extracellular space] + Phosphoenolpyruvate [cytosol] -> 6-Phospho-beta-D-glucosyl-(1,4)-D-glucose [cytosol] + Pyruvate [cytosol]
   Genes: (contig00003_64 and contig00003_65) or (contig00003_64 and contig00003_65 and contig00027_21) or (contig00003_335 and contig00003_337 and contig00003_64 and contig00003_65 and contig00027_21)

33. L-Cysteinylglycine (Cys-Gly) transport via ABC system (periplasm)
   ATP [cytosol] + Cys Gly [periplasm] + H2O [cytosol] -> ADP [cytosol] + Cys Gly [cytosol] + H+ [cytosol] + Phosphate [cytosol]
   Genes: (contig00002_139 and contig00002_141 and contig00002_142 and contig00024_6) or (contig00001_88 and contig00002_139 and contig00002_141 and contig00002_142 and contig00002_143)

34. Choline transport via ABC system (periplasm)
   ATP [cytosol] + Choline [periplasm] + H2O [cytosol] -> ADP [cytosol] + Choline [cytosol] + H+ [cytosol] + Phosphate [cytosol]
   Genes: contig00001_114

35. Cinnamic acid transport  diffusion  periplasm
   Trans-Cinnamate [cytosol] <-> Trans-Cinnamate [periplasm]

36. CO2 transporter via diffusion (periplasm)
   CO2 [periplasm] <-> CO2 [cytosol]
   Genes: none (spontaneous)

37. Cobalt transport out via proton antiporter (periplasm)
   Co2+ [cytosol] + H+ [periplasm] + Potassium [periplasm] -> Co2+ [periplasm] + H+ [cytosol] + Potassium [cytosol]
   Genes: contig00014_48 or contig00067_2 or (contig00014_48 and contig00067_2)

38. Copper transport via ABC system (periplasm), EC 3.6.3.4
   ATP [cytosol] + Copper [periplasm] + H2O [cytosol] -> ADP [cytosol] + Copper [cytosol] + H+ [cytosol] + Phosphate [cytosol]
   Genes: contig00001_113

39. L-cysteine export via ABC system (cytoplasm to periplasm), EC 3.6.3.21
   ATP [cytosol] + L-Cysteine [cytosol] + H2O [cytosol] -> ADP [cytosol] + L-Cysteine [periplasm] + H+ [cytosol] + Phosphate [cytosol]
   Genes: contig00004_37 and contig00004_38

40. L-cysteine export via facilitated transport
   L-Cysteine [cytosol] -> L-Cysteine [periplasm]
   Genes: contig00031_9

41. D-alanine transport in via proton symport (periplasm)
   D-Alanine [periplasm] + H+ [periplasm] -> D-Alanine [cytosol] + H+ [cytosol]
   Genes: contig00023_39 or contig00023_40

42. D-serine transport in via proton symport (periplasm)
   H+ [periplasm] + D-Serine [periplasm] -> H+ [cytosol] + D-Serine [cytosol]
   Genes: contig00023_39 or contig00023_40

43. Ethanesulfonate transport via ABC system (periplasm)
   ATP [cytosol] + Ethanesulfonate [periplasm] + H2O [cytosol] -> ADP [cytosol] + Ethanesulfonate [cytosol] + H+ [cytosol] + Phosphate [cytosol]
   Genes: contig00014_60 or contig00029_29 or (contig00024_67 and contig00060_8) or (contig00029_29 and contig00029_30)

44. Iron(II) transport out via antiport (periplasm)
   Fe2+ [cytosol] + H+ [periplasm] + Potassium [periplasm] -> Fe2+ [periplasm] + H+ [cytosol] + Potassium [cytosol]
   Genes: contig00014_48 or contig00067_2 or (contig00014_48 and contig00067_2)

45. Fructoselysine transport via proton symport (periplasm)
   Fructoselysine [periplasm] + H+ [periplasm] -> Fructoselysine [cytosol] + H+ [cytosol]
   Genes: contig00028_34

46. Fructose transport via PEP:Pyr PTS (f6p generating) (periplasm)
   D-Fructose [periplasm] + Phosphoenolpyruvate [cytosol] -> D-Fructose 6-phosphate [cytosol] + Pyruvate [cytosol]
   Genes: contig00022_54 or contig00022_55

47. Fumarate transport via diffusion in (periplasm)
   Fumarate [periplasm] <-> Fumarate [cytosol]

48. Fumarate transport via proton symport (2 H) (periplasm)
   Fumarate [periplasm] + 2 H+ [periplasm] -> Fumarate [cytosol] + 2 H+ [cytosol]
   Genes: contig00009_64

49. L-galactonate transport via proton symport (periplasm)
   L-Galactonate [periplasm] + H+ [periplasm] -> L-Galactonate [cytosol] + H+ [cytosol]
   Genes: contig00006_210 or contig00007_30

50. D-galactarte transport via proton symport, reversible (periplasm)
   D-Galactarate [periplasm] + H+ [periplasm] -> D-Galactarate [cytosol] + H+ [cytosol]
   Genes: contig00001_15 or contig00007_30

51. D-galactose transport via ABC system (periplasm), EC 3.6.3.17
   ATP [cytosol] + D-Galactose [periplasm] + H2O [cytosol] -> ADP [cytosol] + D-Galactose [cytosol] + H+ [cytosol] + Phosphate [cytosol]
   Genes: contig00001_113 or contig00003_298 or contig00009_32

52. D-gluconate transport via proton symport, reversible (periplasm)
   D-Gluconate [periplasm] + H+ [periplasm] -> D-Gluconate [cytosol] + H+ [cytosol]
   Genes: contig00005_24

53. D-glucarate transport via proton symport, reversible (periplasm)
   D-Glucarate [periplasm] + H+ [periplasm] -> D-Glucarate [cytosol] + H+ [cytosol]
   Genes: contig00001_15 or contig00007_30

54. D-glucuronate transport via proton symport, reversible (periplasm)
   D-Glucuronate [periplasm] + H+ [periplasm] -> D-Glucuronate [cytosol] + H+ [cytosol]
   Genes: contig00019_52

55. L-glutamine transport via ABC system (periplasm), EC 3.6.3.21
   ATP [cytosol] + L-Glutamine [periplasm] + H2O [cytosol] -> ADP [cytosol] + L-Glutamine [cytosol] + H+ [cytosol] + Phosphate [cytosol]
   Genes: (contig00023_51 and contig00023_52 and contig00023_53) or (contig00023_52 and contig00023_53 and contig00034_24) or (contig00023_52 and contig00023_53 and contig00034_33)

56. L-glutamate transport via proton symport, reversible (periplasm)
   L-Glutamate [periplasm] + H+ [periplasm] -> L-Glutamate [cytosol] + H+ [cytosol]
   Genes: contig00034_40

57. 4-aminobutyrate/glutamate antiport (periplasm)
   4-Aminobutanoate [cytosol] + L-Glutamate [periplasm] <-> 4-Aminobutanoate [periplasm] + L-Glutamate [cytosol]

58. 4-aminobutyrate transport in via proton symport (periplasm)
   4-Aminobutanoate [periplasm] + H+ [periplasm] -> 4-Aminobutanoate [cytosol] + H+ [cytosol]
   Genes: contig00001_60

59. Sn-Glycerol 3-phosphate transport via ABC system (periplasm), EC 3.6.3.20
   ATP [cytosol] + Glycerol 3-phosphate [periplasm] + H2O [cytosol] -> ADP [cytosol] + Glycerol 3-phosphate [cytosol] + H+ [cytosol] + Phosphate [cytosol]

60. D-glycerate transport via proton symport, reversible (periplasm)
   (R)-Glycerate [periplasm] + H+ [periplasm] -> (R)-Glycerate [cytosol] + H+ [cytosol]
   Genes: contig00001_15 or contig00007_30

61. Glycerol transport via channel (periplasm)
   Glycerol [cytosol] <-> Glycerol [periplasm]
   Genes: none (spontaneous)

62. Guanine transport in via proton symport (periplasm)
   Guanine [periplasm] + H+ [periplasm] -> Guanine [cytosol] + H+ [cytosol]
   Genes: contig00030_11

63. Guanine transport via diffusion (periplasm)
   Guanine [periplasm] <-> Guanine [cytosol]

64. H2O transport via diffusion (periplasm)
   H2O [periplasm] <-> H2O [cytosol]
   Genes: none (spontaneous)

65. Hydrogen transport diffusion (periplasm)
   Hydrogen [periplasm] <-> Hydrogen [cytosol]
   Genes: none (spontaneous)

66. Hypoxanthine transport in via proton symport (periplasm)
   H+ [periplasm] + Hypoxanthine [periplasm] -> H+ [cytosol] + Hypoxanthine [cytosol]
   Genes: contig00030_11

67. Hypoxanthine transport (periplasm)
   Hypoxanthine [periplasm] <-> Hypoxanthine [cytosol]

68. L-isoleucine transport via ABC system (periplasm)
   ATP [cytosol] + H2O [cytosol] + L-Isoleucine [periplasm] -> ADP [cytosol] + H+ [cytosol] + L-Isoleucine [cytosol] + Phosphate [cytosol]
   Genes: (contig00001_466 and contig00006_128 and contig00006_129) or (contig00001_470 and contig00006_127 and contig00006_129) or (contig00001_468 and contig00001_470 and contig00006_127 and contig00006_129) or (contig00001_468 and contig00006_127 and contig00006_128 and contig00006_129) or (contig00001_470 and contig00006_127 and contig00006_129 and contig00006_130)

69. Isethionate transport via ABC system (periplasm)
   ATP [cytosol] + H2O [cytosol] + Isethionic acid [periplasm] -> ADP [cytosol] + H+ [cytosol] + Isethionic acid [cytosol] + Phosphate [cytosol]
   Genes: contig00001_250 or contig00014_60 or contig00029_29 or (contig00001_250 and contig00014_59) or (contig00014_59 and contig00014_60) or (contig00024_67 and contig00060_8) or (contig00029_29 and contig00029_30)

70. L-leucine transport via ABC system (periplasm)
   ATP [cytosol] + H2O [cytosol] + L-Leucine [periplasm] -> ADP [cytosol] + H+ [cytosol] + L-Leucine [cytosol] + Phosphate [cytosol]
   Genes: (contig00001_466 and contig00006_128 and contig00006_129) or (contig00001_470 and contig00006_127 and contig00006_129) or (contig00001_468 and contig00001_470 and contig00006_127 and contig00006_129) or (contig00001_468 and contig00006_127 and contig00006_128 and contig00006_129) or (contig00001_470 and contig00006_127 and contig00006_129 and contig00006_130)

71. D-Malate transport via proton symport (2 H) (periplasm)
   2 H+ [periplasm] + D-Malate [periplasm] -> 2 H+ [cytosol] + D-Malate [cytosol]
   Genes: contig00009_64

72. Maltohexaose transport via ABC system (periplasm)
   ATP [cytosol] + H2O [cytosol] + Maltohexaose [periplasm] -> ADP [cytosol] + H+ [cytosol] + Maltohexaose [cytosol] + Phosphate [cytosol]
   Genes: contig00023_47

73. Methanol reversible transport via diffusion (periplasm)
   Methanol [periplasm] <-> Methanol [cytosol]
   Genes: none (spontaneous)

74. L-methionine transport via ABC system (periplasm)
   ATP [cytosol] + H2O [cytosol] + L-Methionine [periplasm] -> ADP [cytosol] + H+ [cytosol] + L-Methionine [cytosol] + Phosphate [cytosol]
   Genes: (contig00015_82 and contig00023_22) or (contig00023_21 and contig00023_22) or (contig00015_82 and contig00023_21 and contig00023_22)

75. S-methylmethionine permease (periplasm)
   H+ [periplasm] + S-Methyl-L-methionine [periplasm] -> H+ [cytosol] + S-Methyl-L-methionine [cytosol]
   Genes: contig00024_45

76. Nickel transport out via antiport (periplasm)
   H+ [periplasm] + Potassium [periplasm] + Nickel [cytosol] -> H+ [cytosol] + Potassium [cytosol] + Nickel [periplasm]
   Genes: contig00014_48 or contig00067_2 or (contig00014_48 and contig00067_2)

77. Oxaloacetate transport via proton symport 2 H  periplasm
   2 H+ [periplasm] + Oxaloacetate [periplasm] -> 2 H+ [cytosol] + Oxaloacetate [cytosol]
   Genes: contig00009_64

78. Orotate transport via proton symport (2 H) (periplasm)
   2 H+ [periplasm] + Orotate [periplasm] -> 2 H+ [cytosol] + Orotate [cytosol]
   Genes: contig00009_64

79. Oxalate:Formate antiporter (periplasm)
   Formate [cytosol] + Oxalate [periplasm] <-> Formate [periplasm] + Oxalate [cytosol]
   Genes: contig00005_131

80. Phosphatidate transport via ABC system (n-C12:0, periplasm)
   ATP [cytosol] + H2O [cytosol] + 1,2-didodecanoyl-sn-glycerol 3-phosphate [cytosol] -> ADP [cytosol] + H+ [cytosol] + 1,2-didodecanoyl-sn-glycerol 3-phosphate [periplasm] + Phosphate [cytosol]
   Genes: contig00004_165 or contig00016_24 or contig00020_14 or contig00043_20

81. Phosphatidate transport via ABC system (n-C14:0, periplasm)
   ATP [cytosol] + H2O [cytosol] + 1,2-ditetradecanoyl-sn-glycerol 3-phosphate [cytosol] -> ADP [cytosol] + H+ [cytosol] + 1,2-ditetradecanoyl-sn-glycerol 3-phosphate [periplasm] + Phosphate [cytosol]
   Genes: contig00004_165 or contig00016_24 or contig00020_14 or contig00043_20

82. Phosphatidate transport via ABC system (n-C14:1, periplasm)
   ATP [cytosol] + H2O [cytosol] + 1,2-ditetradec-7-enoyl-sn-glycerol 3-phosphate [cytosol] -> ADP [cytosol] + H+ [cytosol] + 1,2-ditetradec-7-enoyl-sn-glycerol 3-phosphate [periplasm] + Phosphate [cytosol]
   Genes: contig00004_165 or contig00016_24 or contig00020_14 or contig00043_20

83. Phosphatidate transport via ABC system (n-C16:1, periplasm)
   ATP [cytosol] + H2O [cytosol] + 1,2-dihexadec-9-enoyl-sn-glycerol 3-phosphate [cytosol] -> ADP [cytosol] + H+ [cytosol] + 1,2-dihexadec-9-enoyl-sn-glycerol 3-phosphate [periplasm] + Phosphate [cytosol]
   Genes: contig00004_165 or contig00016_24 or contig00020_14 or contig00043_20

84. Phosphatidate transport via ABC system (n-C18:0, periplasm)
   ATP [cytosol] + H2O [cytosol] + 1,2-dioctadecanoyl-sn-glycerol 3-phosphate [cytosol] -> ADP [cytosol] + H+ [cytosol] + 1,2-dioctadecanoyl-sn-glycerol 3-phosphate [periplasm] + Phosphate [cytosol]
   Genes: contig00004_165 or contig00016_24 or contig00020_14 or contig00043_20

85. Phosphatidate transport via ABC system (n-C18:1, periplasm)
   ATP [cytosol] + H2O [cytosol] + 1,2-dioctadec-11-enoyl-sn-glycerol 3-phosphate [cytosol] -> ADP [cytosol] + H+ [cytosol] + 1,2-dioctadec-11-enoyl-sn-glycerol 3-phosphate [periplasm] + Phosphate [cytosol]
   Genes: contig00004_165 or contig00016_24 or contig00020_14 or contig00043_20

86. Phosphatidylethanolamine transport via ABC system (n-C12:0, periplasm)
   ATP [cytosol] + H2O [cytosol] + Phosphatidylethanolamine (didodecanoyl, n-C12:0) [cytosol] -> ADP [cytosol] + H+ [cytosol] + Phosphatidylethanolamine (didodecanoyl, n-C12:0) [periplasm] + Phosphate [cytosol]
   Genes: contig00004_165 or contig00016_24 or contig00020_14 or contig00043_20

87. Phosphatidylethanolamine transport via ABC system (n-C14:1, periplasm)
   ATP [cytosol] + H2O [cytosol] + Phosphatidylethanolamine (ditetradec-7-enoyl, n-C14:1) [cytosol] -> ADP [cytosol] + H+ [cytosol] + Phosphatidylethanolamine (ditetradec-7-enoyl, n-C14:1) [periplasm] + Phosphate [cytosol]
   Genes: contig00004_165 or contig00016_24 or contig00020_14 or contig00043_20

88. Phosphatidylethanolamine transport via ABC system (n-C16:1, periplasm)
   ATP [cytosol] + H2O [cytosol] + Phosphatidylethanolamine (dihexadec-9enoyl, n-C16:1) [cytosol] -> ADP [cytosol] + H+ [cytosol] + Phosphatidylethanolamine (dihexadec-9enoyl, n-C16:1) [periplasm] + Phosphate [cytosol]
   Genes: contig00004_165 or contig00016_24 or contig00020_14 or contig00043_20

89. Phosphatidylglycerol transport via ABC system (n-C12:0, periplasm)
   ATP [cytosol] + H2O [cytosol] + Phosphatidylglycerol (didodecanoyl, n-C12:0) [cytosol] -> ADP [cytosol] + H+ [cytosol] + Phosphatidylglycerol (didodecanoyl, n-C12:0) [periplasm] + Phosphate [cytosol]
   Genes: contig00004_165 or contig00016_24 or contig00020_14 or contig00043_20

90. Phosphatidylglycerol transport via ABC system (n-C14:0, periplasm)
   ATP [cytosol] + H2O [cytosol] + Phosphatidylglycerol (ditetradecanoyl, n-C14:0) [cytosol] -> ADP [cytosol] + H+ [cytosol] + Phosphatidylglycerol (ditetradecanoyl, n-C14:0) [periplasm] + Phosphate [cytosol]
   Genes: contig00004_165 or contig00016_24 or contig00020_14 or contig00043_20

91. Phosphatidylglycerol transport via ABC system (n-C14:1, periplasm)
   ATP [cytosol] + H2O [cytosol] + Phosphatidylglycerol (ditetradec-7-enoyl, n-C14:1) [cytosol] -> ADP [cytosol] + H+ [cytosol] + Phosphatidylglycerol (ditetradec-7-enoyl, n-C14:1) [periplasm] + Phosphate [cytosol]
   Genes: contig00004_165 or contig00016_24 or contig00020_14 or contig00043_20

92. Phosphatidylglycerol transport via ABC system (n-C16:0, periplasm)
   ATP [cytosol] + H2O [cytosol] + Phosphatidylglycerol (dihexadecanoyl, n-C16:0) [cytosol] -> ADP [cytosol] + H+ [cytosol] + Phosphatidylglycerol (dihexadecanoyl, n-C16:0) [periplasm] + Phosphate [cytosol]
   Genes: contig00004_165 or contig00016_24 or contig00020_14 or contig00043_20

93. Phosphatidylglycerol transport via ABC system (n-C16:1, periplasm)
   ATP [cytosol] + H2O [cytosol] + Phosphatidylglycerol (dihexadec-9-enoyl, n-C16:1) [cytosol] -> ADP [cytosol] + H+ [cytosol] + Phosphatidylglycerol (dihexadec-9-enoyl, n-C16:1) [periplasm] + Phosphate [cytosol]
   Genes: contig00004_165 or contig00016_24 or contig00020_14 or contig00043_20

94. Phosphatidylglycerol transport via ABC system (n-C18:0, periplasm)
   ATP [cytosol] + H2O [cytosol] + Phosphatidylglycerol (dioctadecanoyl, n-C18:0) [cytosol] -> ADP [cytosol] + H+ [cytosol] + Phosphatidylglycerol (dioctadecanoyl, n-C18:0) [periplasm] + Phosphate [cytosol]
   Genes: contig00004_165 or contig00016_24 or contig00020_14 or contig00043_20

95. Phosphatidylglycerol transport via ABC system (n-C18:1, periplasm)
   ATP [cytosol] + H2O [cytosol] + Phosphatidylglycerol (dioctadec-11-enoyl, n-C18:1) [cytosol] -> ADP [cytosol] + H+ [cytosol] + Phosphatidylglycerol (dioctadec-11-enoyl, n-C18:1) [periplasm] + Phosphate [cytosol]
   Genes: contig00004_165 or contig00016_24 or contig00020_14 or contig00043_20

96. Phosphatidylglycerophosphate transport via ABC system (n-C12:0, periplasm)
   ATP [cytosol] + H2O [cytosol] + Phosphatidylglycerophosphate (didodecanoyl, n-C12:0) [cytosol] -> ADP [cytosol] + H+ [cytosol] + Phosphatidylglycerophosphate (didodecanoyl, n-C12:0) [periplasm] + Phosphate [cytosol]
   Genes: contig00004_165 or contig00016_24 or contig00020_14 or contig00043_20

97. L-phenylalanine reversible transport via proton symport (periplasm)
   H+ [periplasm] + L-Phenylalanine [periplasm] -> H+ [cytosol] + L-Phenylalanine [cytosol]
   Genes: contig00001_48 or contig00001_6 or contig00007_118 or contig00024_45

98. Phosphate transport in via three Na+ symporter (periplasm)
   3 Sodium [periplasm] + Phosphate [periplasm] -> 3 Sodium [cytosol] + Phosphate [cytosol]

99. Propanol transport in via proton symport (periplasm)
   H+ [periplasm] + 1-Propanol [periplasm] -> H+ [cytosol] + 1-Propanol [cytosol]

100. L-Prolinylglycine (Pro-Gly) transport via ABC system (periplasm)
   ATP [cytosol] + H2O [cytosol] + L-Prolinylglycine [periplasm] -> ADP [cytosol] + H+ [cytosol] + Phosphate [cytosol] + L-Prolinylglycine [cytosol]
   Genes: (contig00002_139 and contig00002_141 and contig00002_142 and contig00024_6) or (contig00001_88 and contig00002_139 and contig00002_141 and contig00002_142 and contig00002_143)

101. Psicoselysine transport via proton symport (periplasm)
   H+ [periplasm] + Psicoselysine [periplasm] -> H+ [cytosol] + Psicoselysine [cytosol]
   Genes: contig00028_34

102. Putrescine transport via ABC system (periplasm), EC 3.6.3.31
   ATP [cytosol] + H2O [cytosol] + Putrescine [periplasm] -> ADP [cytosol] + H+ [cytosol] + Phosphate [cytosol] + Putrescine [cytosol]
   Genes: contig00032_42 or contig00073_3 or (contig00023_47 and contig00032_41) or (contig00028_21 and contig00032_41) or (contig00032_41 and contig00032_42) or (contig00032_41 and contig00073_3)

103. Putrescine transport in via proton symport
   H+ [periplasm] + Putrescine [periplasm] -> H+ [cytosol] + Putrescine [cytosol]
   Genes: contig00022_52

104. D-ribose transport via ABC system (periplasm), EC 3.6.3.17
   ATP [cytosol] + H2O [cytosol] + D-Ribose [periplasm] -> ADP [cytosol] + H+ [cytosol] + Phosphate [cytosol] + D-Ribose [cytosol]
   Genes: contig00001_113 or contig00009_32 or (contig00001_113 and contig00003_299) or (contig00069_3 and contig00069_4) or (contig00017_82 and contig00069_3 and contig00069_4)

105. Shikimate transport in via proton symport (periplasm)
   H+ [periplasm] + Shikimate [periplasm] -> H+ [cytosol] + Shikimate [cytosol]
   Genes: contig00012_43 or contig00036_29

106. Sulfite transport via ABC system (periplasm)
   ATP [cytosol] + H2O [cytosol] + Sulfite [periplasm] -> ADP [cytosol] + H+ [cytosol] + Phosphate [cytosol] + Sulfite [cytosol]
   Genes: contig00024_37 and contig00024_38 and contig00024_39 and contig00024_40

107. Succinate transport via diffusion in (periplasm)
   Succinate [periplasm] <-> Succinate [cytosol]

108. Succinate transport via proton symport (2 H) (periplasm)
   2 H+ [periplasm] + Succinate [periplasm] -> 2 H+ [cytosol] + Succinate [cytosol]
   Genes: contig00009_64

109. Sulfoacetate transport via ABC system (periplasm)
   ATP [cytosol] + H2O [cytosol] + Sulfoacetate [periplasm] -> ADP [cytosol] + H+ [cytosol] + Phosphate [cytosol] + Sulfoacetate [cytosol]
   Genes: contig00014_60 or contig00029_29 or (contig00024_67 and contig00060_8) or (contig00029_29 and contig00029_30)

110. L-threonine transport via ABC system (periplasm)
   ATP [cytosol] + H2O [cytosol] + L-Threonine [periplasm] -> ADP [cytosol] + H+ [cytosol] + Phosphate [cytosol] + L-Threonine [cytosol]
   Genes: (contig00001_470 and contig00006_127 and contig00006_129) or (contig00001_468 and contig00001_470 and contig00006_127 and contig00006_129) or (contig00001_468 and contig00006_127 and contig00006_128 and contig00006_129) or (contig00001_470 and contig00006_127 and contig00006_129 and contig00006_130)

111. L-tryptophan reversible transport via proton symport (periplasm)
   H+ [periplasm] + L-Tryptophan [periplasm] -> H+ [cytosol] + L-Tryptophan [cytosol]
   Genes: contig00001_6 or contig00024_45

112. L-tyrosine reversible transport via proton symport (periplasm)
   H+ [periplasm] + L-Tyrosine [periplasm] -> H+ [cytosol] + L-Tyrosine [cytosol]
   Genes: contig00001_48 or contig00001_6 or contig00007_118 or contig00024_45

113. L-valine transport via ABC system (periplasm)
   ATP [cytosol] + H2O [cytosol] + L-Valine [periplasm] -> ADP [cytosol] + H+ [cytosol] + Phosphate [cytosol] + L-Valine [cytosol]
   Genes: (contig00001_466 and contig00006_128 and contig00006_129) or (contig00001_470 and contig00006_127 and contig00006_129) or (contig00001_468 and contig00001_470 and contig00006_127 and contig00006_129) or (contig00001_468 and contig00006_127 and contig00006_128 and contig00006_129) or (contig00001_470 and contig00006_127 and contig00006_129 and contig00006_130)

114. D-xylose transport via ABC system (periplasm)
   ATP [cytosol] + H2O [cytosol] + D-Xylose [periplasm] -> ADP [cytosol] + H+ [cytosol] + Phosphate [cytosol] + D-Xylose [cytosol]
   Genes: contig00073_3

115. D-xylose transport in via proton symport (periplasm)
   H+ [periplasm] + D-Xylose [periplasm] -> H+ [cytosol] + D-Xylose [cytosol]
   Genes: contig00028_39

116. Zinc transport out via antiport (periplasm)
   H+ [periplasm] + Potassium [periplasm] + Zinc [cytosol] -> H+ [cytosol] + Potassium [cytosol] + Zinc [periplasm]
   Genes: contig00014_48 or contig00067_2 or (contig00014_48 and contig00067_2)

117. Chromate transport via ABC system (periplasm)
   ATP [cytosol] + Chromate [periplasm] + H2O [cytosol] -> ADP [cytosol] + Chromate [cytosol] + H+ [cytosol] + Phosphate [cytosol]
   Genes: contig00024_37 and contig00024_38 and contig00024_39 and contig00024_40

118. Chromate transport out via proton antiport (cytoplasm to periplasm)
   Chromate [cytosol] + H+ [periplasm] -> Chromate [periplasm] + H+ [cytosol]
   Genes: contig00006_214 and contig00007_28

119. D-arabinose transport via proton symport (periplasm)
   D Arabinose [periplasm] + H+ [periplasm] -> D Arabinose [cytosol] + H+ [cytosol]

120. D-arabinose transport via proton antiport (periplasm)
   D Arabinose [cytosol] + H+ [periplasm] -> D Arabinose [periplasm] + H+ [cytosol]
   Genes: contig00001_157

121. Glycine betaine transport via ABC system (periplasm)
   ATP [cytosol] + Glycine betaine [periplasm] + H2O [cytosol] -> ADP [cytosol] + Glycine betaine [cytosol] + H+ [cytosol] + Phosphate [cytosol]
   Genes: contig00001_114 or contig00050_22

122. Glycine betaine transport via proton antiport (periplasm)
   Glycine betaine [cytosol] + H+ [periplasm] -> Glycine betaine [periplasm] + H+ [cytosol]

123. Glycine transport in via proton symport (periplasm)
   Glycine [periplasm] + H+ [periplasm] -> Glycine [cytosol] + H+ [cytosol]
   Genes: contig00023_39 or contig00023_40

124. Glycine transport via facillitated diffusion
   Glycine [cytosol] <-> Glycine [periplasm]

125. Glutathione export via ABC system (cytoplasm to periplasm)
   ATP [cytosol] + Reduced glutathione [cytosol] + H2O [cytosol] -> ADP [cytosol] + Reduced glutathione [periplasm] + H+ [cytosol] + Phosphate [cytosol]
   Genes: contig00007_136 or (contig00004_37 and contig00004_38)

126. Reduced glutathione via ABC system (periplasm)
   ATP [cytosol] + Reduced glutathione [periplasm] + H2O [cytosol] -> ADP [cytosol] + Reduced glutathione [cytosol] + H+ [cytosol] + Phosphate [cytosol]
   Genes: (contig00015_23 and contig00015_24 and contig00015_25 and contig00024_6) or (contig00015_23 and contig00015_24 and contig00015_28 and contig00024_6)

127. Lactose transport via proton aniport (periplasm)
   H+ [periplasm] + Lactose [cytosol] -> H+ [cytosol] + Lactose [periplasm]
   Genes: contig00001_157 or contig00068_8

128. Lactose transport via proton symport (periplasm)
   H+ [periplasm] + Lactose [periplasm] -> H+ [cytosol] + Lactose [cytosol]
   Genes: contig00049_10

129. L-lysine transport in via proton symport (periplasm)
   H+ [periplasm] + L-Lysine [periplasm] -> H+ [cytosol] + L-Lysine [cytosol]
   Genes: contig00037_5

130. L-lysine transport out via proton antiport (cytoplasm to periplasm)
   H+ [periplasm] + L-Lysine [cytosol] -> H+ [cytosol] + L-Lysine [periplasm]
   Genes: contig00001_45

131. Malate transport via proton symport (2 H) (periplasm)
   2 H+ [periplasm] + L-Malate [periplasm] -> 2 H+ [cytosol] + L-Malate [cytosol]
   Genes: contig00009_64

132. L-malate transport out via proton antiport (periplasm)
   H+ [periplasm] + L-Malate [cytosol] -> H+ [cytosol] + L-Malate [periplasm]

133. Melibiose transport in via symport (periplasm)
   H+ [periplasm] + Melibiose [periplasm] -> H+ [cytosol] + Melibiose [cytosol]

134. Melibiose transport in via antiport (periplasm)
   H+ [periplasm] + Melibiose [cytosol] -> H+ [cytosol] + Melibiose [periplasm]
   Genes: contig00001_157 or contig00068_8

135. Spermidine transport via ABC system (periplasm), EC 3.6.3.31
   ATP [cytosol] + H2O [cytosol] + Spermidine [periplasm] -> ADP [cytosol] + H+ [cytosol] + Phosphate [cytosol] + Spermidine [cytosol]
   Genes: (contig00023_47 and contig00032_41) or (contig00028_21 and contig00032_41) or (contig00032_41 and contig00032_42)

136. Spermidine transport out via proton antiport (periplasm)
   H+ [periplasm] + Spermidine [cytosol] -> H+ [cytosol] + Spermidine [periplasm]
   Genes: contig00014_25 and contig00014_26